purine deoxyribonucleosides degradation I in an organism or community that the file does not name
Subsystem of SGB_010 (petemeng/metagenomics-best-practices), a genome-scale metabolic model of an organism or community that the file does not name. It holds 13 reactions and 3 genes.

reaction | equation | compartment | EC | gene rule | PMID
rxn01137_c0: Adenosine aminohydrolase | H2O + H+ + Adenosine -> NH3 + Inosine | cytosol | 3.5.4.4 | SGB_010__k141_19177_176 | -
rxn01358_c0: inosine:phosphate alpha-D-ribosyltransferase | Phosphate + Inosine <-> Ribose 1-phosphate + HYXN | cytosol | 2.4.2.1 | SGB_010__k141_11381_2 | -
rxn01985_c0: Deoxyinosine:orthophosphate ribosyltransferase | Phosphate + Deoxyinosine <-> HYXN + deoxyribose-1-phosphate | cytosol | 2.4.2.2, 2.4.2.4 | SGB_010__k141_11381_2 or SGB_010__k141_4887_75 | -
rxn01446_c0: Deoxyguanosine:orthophosphate ribosyltransferase | Phosphate + Deoxyguanosine <-> Guanine + deoxyribose-1-phosphate | cytosol | 2.4.2.2, 2.4.2.4 | SGB_010__k141_11381_2 or SGB_010__k141_4887_75 | -
rxn01548_c0: guanosine:phosphate alpha-D-ribosyltransferase | Phosphate + Guanosine <-> Ribose 1-phosphate + Guanine | cytosol | 2.4.2.1 | SGB_010__k141_11381_2 | -
rxn01138_c0: Adenosine:phosphate alpha-D-ribosyltransferase | Phosphate + Adenosine <-> Adenine + Ribose 1-phosphate | cytosol | 2.4.2.1 | SGB_010__k141_11381_2 | -
rxn01859_c0: Deoxyadenosine:orthophosphate ribosyltransferase | Phosphate + Deoxyadenosine <-> Adenine + deoxyribose-1-phosphate | cytosol | 2.4.2.1 | SGB_010__k141_11381_2 | -
rxn01799_c0: deoxyuridine:orthophosphate 2-deoxy-D-ribosyltransferase | Phosphate + Deoxyuridine <-> Uracil + deoxyribose-1-phosphate | cytosol | 2.4.2.2, 2.4.2.4 | SGB_010__k141_11381_2 or SGB_010__k141_4887_75 | -
rxn01684_c0: purine-nucleoside:phosphate ribosyltransferase | Phosphate + Nebularine <-> Ribose 1-phosphate + Purine | cytosol | 2.4.2.1 | SGB_010__k141_11381_2 | -
rxn01646_c0: N-Ribosylnicotinamide:orthophosphate ribosyltransferase | Phosphate + N-Ribosylnicotinamide -> H+ + Ribose 1-phosphate + Nicotinamide | cytosol | 2.4.2.1 | SGB_010__k141_11381_2 | -
rxn01647_c0: Nicotinate D-ribonucleoside:orthophosphate ribosyltransferase | Phosphate + Nicotinate D-ribonucleoside -> H+ + Ribose 1-phosphate + Niacin | cytosol | 2.4.2.1 | SGB_010__k141_11381_2 | -
rxn01649_c0: Xanthosine:orthophosphate ribosyltransferase | Phosphate + Xanthosine -> Ribose 1-phosphate + XAN | cytosol | 2.4.2.1 | SGB_010__k141_11381_2 | -
rxn01858_c0: Deoxyadenosine aminohydrolase | H2O + H+ + Deoxyadenosine -> NH3 + Deoxyinosine | cytosol | 3.5.4.4 | SGB_010__k141_19177_176 | -

Genes: SGB_010__k141_19177_176, SGB_010__k141_11381_2, SGB_010__k141_4887_75